Histidine metabolism in Lactiplantibacillus plantarum
Subsystem of Lactobacillus plantarum strain MHO2.4 (Tjmoutinho/Lactobacillus), a genome-scale metabolic model of Lactiplantibacillus plantarum. It holds 15 reactions and 15 genes.
The model file names no subsystems; reactions are grouped by the subsystem or pathway that their identifiers have in BiGG, VMH, KEGG or MetaCyc, so a group may be only a fragment of its pathway.

1. 5-Amino-2-oxopentanoate:2-oxoglutarate aminotransferase, EC 2.6.1.9
   2-Oxoglutarate + L-histidinol-phosphate <=> L-Glutamate + imidazole acetol-phosphate  (cytosol)
   Genes: 1590_._336_._peg_._1061

2. N-Formimino-L-glutamate formiminohydrolase, EC 3.5.3.8
   L-Glutamate + Formamide => H2O + N-Formimino-L-glutamate  (cytosol)
   Genes: 1590_._336_._peg_._1187

3. 5-Formiminotetrahydrofolate:L-glutamate N-formiminotransferase, EC 2.1.2.5
   L-Glutamate + 5-Formiminotetrahydrofolate <=> Tetrahydrofolate + N-Formimino-L-glutamate  (cytosol)
   Genes: 1590_._336_._peg_._257

4. 1-(5-phospho-D-ribosyl)-ATP:diphosphate phospho-alpha-D-ribosyl-transferase, EC 2.4.2.17
   ATP + PRPP => PPi + H+ + Phosphoribosyl-ATP  (cytosol)
   Genes: 1590_._336_._peg_._1070

5. Phosphoribosyl-ATP pyrophosphohydrolase, EC 3.6.1.31
   H2O + Phosphoribosyl-ATP => PPi + 2 H+ + Phosphoribosyl-AMP  (cytosol)
   Genes: 1590_._336_._peg_._1062 and 1590_._336_._peg_._1063

6. 1-(5-phospho-D-ribosyl)-AMP 1,6-hydrolase, EC 3.5.4.19
   H2O + Phosphoribosyl-AMP <=> phosphoribosylformiminoaicar-phosphate  (cytosol)
   Genes: 1590_._336_._peg_._1062 and 1590_._336_._peg_._1063

7. N-(5'-Phospho-D-ribosylformimino)-5-amino-1- (5''-phospho-D-ribosyl)-4-imidazolecarboxamide ketol-isomerase, EC 5.3.1.16
   H+ + phosphoribosylformiminoaicar-phosphate <=> phosphoribulosylformimino-AICAR-phosphate  (cytosol)
   Genes: 1590_._336_._peg_._1065

8. Imidazole-glycerol-3-phosphate synthase, EC 2.4.2.-, 4.1.3.-, 4.3.2.10
   L-Glutamine + phosphoribulosylformimino-AICAR-phosphate => L-Glutamate + 2 H+ + D-erythro-imidazol-glycerol-phosphate + AICAR  (cytosol)
   Genes: 1590_._336_._peg_._1064

9. D-erythro-1-(Imidazol-4-yl)glycerol 3-phosphate hydro-lyase, EC 4.2.1.19
   D-erythro-imidazol-glycerol-phosphate => H2O + imidazole acetol-phosphate  (cytosol)
   Genes: 1590_._336_._peg_._1067 or 1590_._336_._peg_._2355

10. L-Histidinol-phosphate phosphohydrolase, EC 3.1.3.15
   H2O + L-histidinol-phosphate => Phosphate + L-Histidinol  (cytosol)
   Genes: 1590_._336_._peg_._1071

11. L-Histidinol:NAD+ oxidoreductase, EC 1.1.1.23
   NAD + L-Histidinol <=> NADH + H+ + L-Histidinal  (cytosol)
   Genes: 1590_._336_._peg_._1068 or 1590_._336_._peg_._1068

12. L-Histidinal:NAD+ oxidoreductase, EC 1.1.1.23
   H2O + NAD + L-Histidinal => NADH + 2 H+ + L-Histidine  (cytosol)
   Genes: 1590_._336_._peg_._1068 or 1590_._336_._peg_._1068

13. beta-Alanyl-N(pai)-methyl-L-histidine hydrolase, EC 3.4.13.20, 3.4.13.5
   H2O + Anserine <=> beta-Alanine + 1-Methylhistidine  (cytosol)
   Genes: 1590_._336_._peg_._2092

14. N-Formyl-L-aspartate amidohydrolase, EC 3.5.1.15, 3.5.1.8
   H2O + N-Formyl-L-aspartate <=> L-Aspartate + Formate  (cytosol)
   Genes: 1590_._336_._peg_._1106

15. Imidazole acetaldehyde:NAD+ oxidoreductase, EC 1.2.1.3
   H2O + NAD + Imidazole acetaldehyde => NADH + 2 H+ + 4-Imidazoleacetate  (cytosol)
   Genes: 1590_._336_._peg_._1389

Genes: 1590_._336_._peg_._1061, 1590_._336_._peg_._1070, 1590_._336_._peg_._1071, 1590_._336_._peg_._1068, 1590_._336_._peg_._1062, 1590_._336_._peg_._1063, 1590_._336_._peg_._2092, 1590_._336_._peg_._1065, 1590_._336_._peg_._1106, 1590_._336_._peg_._1064, 1590_._336_._peg_._1389, 1590_._336_._peg_._1187, 1590_._336_._peg_._1067, 1590_._336_._peg_._2355, 1590_._336_._peg_._257